One subsystem of Model Exported from COBRA Toolbox (hongzhonglu/yeast_GEM_multi_omics_analysis), a genome-scale metabolic model of Saccharomyces cerevisiae S288C: 4 reactions and 11 genes.

1. glutathione peridoxase
   2 glutathione + hydrogen peroxide -> glutathione disulfide + 2 H2O  (cytoplasm)
   Genes: URE2 [YNL229C] or GPX2 [YBR244W] or GRX1 [YCL035C] or GRX2 [YDR513W] or HYR1 [YIR037W] or GPX1 [YKL026C]
   Note: rxnDirection curated (PR #227)

2. glutathione peroxidase, mitochondria
   2 glutathione + hydrogen peroxide -> glutathione disulfide + 2 H2O  (cytoplasm)
   Genes: GRX5 [YPL059W]
   Note: rxnDirection curated (PR #227)

3. hydrogen peroxide reductase (thioredoxin)
   H+ + hydrogen peroxide + TRX1 -> 2 H2O + TRX1 disulphide  (cytoplasm)
   Genes: (TRX2 [YGR209C] and AHP1 [YLR109W]) or (TRX1 [YLR043C] and AHP1 [YLR109W])
   Note: MetaNetX ID curated (PR #220) | model.S(608,437) curated (PR #222)

4. thioredoxin reductase (NADPH)
   NADPH + TRX1 disulphide -> NADP(+) + TRX1  (cytoplasm)
   Genes: (TRR1 [YDR353W] and TRX2 [YGR209C]) or (TRR1 [YDR353W] and TRX1 [YLR043C]) or TRR1 [YDR353W]
   Note: alternative MetaNetX ID MNXR137353 (PR #220) | model.S(601,796) curated (PR #222)

Genes: URE2, GPX2, GRX1, GRX2, HYR1, GPX1, GRX5, TRX2, AHP1, TRX1, TRR1

Subsystem: Glutathione metabolism